TRUNC_070 (petemeng/metagenomics-best-practices): 4-nitrophenol degradation II
Organism: an organism or community that the file does not name
3 reactions and 1 gene.

reaction | equation | compartment | EC | gene rule | PMID
3-oxoadipate:NAD+ oxidoreductase | H+ + NADH + Maleylacetate -> NAD + 3-Oxoadipate | cytosol | 1.3.1.32 | TRUNC_070__k141_48685_4 | -
3-oxoadipate:NADP+ oxidoreductase | H+ + NADPH + Maleylacetate -> NADP + 3-Oxoadipate | cytosol | 1.3.1.32 | TRUNC_070__k141_48685_4 | -
maleylacetate reductase | H+ + NADH + 5-Methylmaleylacetate -> NAD + 2-Methyl-3-oxoadipate | cytosol | 1.3.1.32 | TRUNC_070__k141_48685_4 | -